Organism: Homo sapiens
Category: Metabolic

Description:
A triglyceride (TG, triacylglycerol, TAG, or triacylglyceride) is an ester derived from glycerol and three fatty acids. Triglycerides are the main constituents of body fat in humans and other animals, as well as vegetable fat. They are also present in the blood to enable the bidirectional transference of adipose fat and blood glucose from the liver, and are a major component of human skin oils. (Wikipedia) De novo biosynthesis of triglycerides is also known as the phosphatidic acid pathway, and it is mainly associated with the liver and adipose tissue. All membrane-localized enzymes are coloured dark green in the image. First, dihydroxyacetone phosphate (or glycerone phosphate) from glycolysis is used by the cytosolic enzyme glycerol-3-phosphate dehydrogenase [NAD(+)] to synthesize sn-glycerol 3-phosphate. Second, the mitochondrial outer membrane enzyme glycerol-3-phosphate acyltransferase esterifies an acyl-group to the sn-1 position of sn-glycerol 3-phosphate to form 1-acyl-sn-glycerol 3-phosphate (lysophosphatidic acid or LPA). The next three steps are localized to the endoplasmic reticulum membrane. The enzyme 1-acyl-sn-glycerol-3-phosphate acyltransferase converts LPA into phosphatidic acid (1,2-diacyl-sn-glycerol 3-phosphate) by esterifying an acyl-group to the sn-2 position of the glycerol backbone. Next, magnesium-dependent phosphatidate phosphatase catalyzes the conversion of phosphatidic acid into diacylglycerol. Last, the enzyme diacylglycerol O-acyltransferase synthesizes triacylglycerol from diacylglycerol and a fatty acyl-CoA.

Proteins:
Glycerol-3-phosphate acyltransferase 1, mitochondrial (GPAM, Q9HCL2); Glycerol-3-phosphate dehydrogenase [NAD(+)], cytoplasmic (GPD1, P21695); 1-acyl-sn-glycerol-3-phosphate acyltransferase alpha (AGPAT1, Q99943); Diacylglycerol O-acyltransferase 1 (DGAT1, O75907); Phosphatidate phosphatase LPIN1 (LPIN1, Q14693)

Metabolites:
Clupanodonoyl-CoA; Coenzyme A; DG(22:0/22:5(7Z,10Z,13Z,16Z,19Z)/0:0); Dihydroxyacetone phosphate; Docosanoyl-CoA; Glycerol 3-phosphate; Gondoyl-CoA; Hydrogen Ion; LPA(22:0/0:0); NAD; NADH; PA(22:0/22:5(7Z,10Z,13Z,16Z,19Z)); Phosphate; TG(22:0/22:5(7Z,10Z,13Z,16Z,19Z)/20:1(11Z)); Water

Steps:
1. NADH + Dihydroxyacetone phosphate + Hydrogen Ion => NAD + Glycerol 3-phosphate; catalyst: Glycerol-3-phosphate dehydrogenase [NAD(+)], cytoplasmic (GPD1)
2. Docosanoyl-CoA + Glycerol 3-phosphate => Coenzyme A + LPA(22:0/0:0); catalyst: Glycerol-3-phosphate acyltransferase 1, mitochondrial (GPAM)
3. Clupanodonoyl-CoA + LPA(22:0/0:0) => Coenzyme A + PA(22:0/22:5(7Z,10Z,13Z,16Z,19Z)); catalyst: 1-acyl-sn-glycerol-3-phosphate acyltransferase alpha (AGPAT1)
4. Water + PA(22:0/22:5(7Z,10Z,13Z,16Z,19Z)) => DG(22:0/22:5(7Z,10Z,13Z,16Z,19Z)/0:0) + Phosphate; catalyst: Phosphatidate phosphatase LPIN1 (LPIN1)
5. DG(22:0/22:5(7Z,10Z,13Z,16Z,19Z)/0:0) + Gondoyl-CoA => Coenzyme A + TG(22:0/22:5(7Z,10Z,13Z,16Z,19Z)/20:1(11Z)); catalyst: Diacylglycerol O-acyltransferase 1 (DGAT1)

Linked pathways:
Glycolysis via Dihydroxyacetone phosphate

References:
PMID 18238778, PMID 21873652, PMID 16214399, PMID 8944226, PMID 24549054, PMID 7772607, PMID 14702039, PMID 17974005

Pathway: De Novo Triacylglycerol Biosynthesis TG(22:0/22:5(7Z,10Z,13Z,16Z,19Z)/20:1(11Z)) (SMP0020034, PW020909)